A KEGG organism pathway
Organism: Azospirillum brasilense Sp 7 (Prokaryotes > Bacteria > Alphaproteobacteria > Azospirillum)
Derived from the reference map by orthology, which does not show that the pathway is active here.

[Reactions]
  15-cis-Phytoene => all-trans-Phytofluene. 15-cis-Phytoene + Acceptor <=> all-trans-Phytofluene + Reduced acceptor (R09692, EC 1.3.99.28, 1.3.99.29, 1.3.99.31). Catalysed by phytoene desaturase: AMK58_25215.
  all-trans-Phytofluene => all-trans-zeta-Carotene. all-trans-Phytofluene + Acceptor <=> all-trans-zeta-Carotene + Reduced acceptor (R04787, EC 1.3.99.28, 1.3.99.29, 1.3.99.31). Catalysed by phytoene desaturase: AMK58_25215.
  all-trans-zeta-Carotene => all-trans-Neurosporene. all-trans-zeta-Carotene + Reduced acceptor + Oxygen <=> all-trans-Neurosporene + 2 H2O + Acceptor (R04798, EC 1.3.99.26, 1.3.99.28, 1.3.99.31). Catalysed by phytoene desaturase: AMK58_25215.
  all-trans-Neurosporene => Lycopene. all-trans-Neurosporene + Reduced acceptor + Oxygen <=> Lycopene + Acceptor + 2 H2O (R04800, EC 1.3.99.26, 1.3.99.31). Catalysed by phytoene desaturase: AMK58_25215.
  4,4'-Diaponeurosporen-4-al => 4,4'-Diaponeurosporenic acid. 4,4'-Diaponeurosporen-4-al + Reduced acceptor + Oxygen <=> 4,4'-Diaponeurosporenic acid + Acceptor + H2O (R09728, EC 1.2.99.-). Catalysed by diapolycopene oxygenase: AMK58_25210.
  4,4'-Diaponeurosporene => 4,4'-Diaponeurosporenic acid. 4,4'-Diaponeurosporene + 3 Reduced acceptor + 3 Oxygen <=> 4,4'-Diaponeurosporenic acid + 3 Acceptor + 4 H2O (R07654). Catalysed by diapolycopene oxygenase: AMK58_25210.
  4,4'-Diapolycopene => 4,4'-Diapolycopenedial. 4,4'-Diapolycopene + 4 Reduced acceptor + 4 Oxygen <=> 4,4'-Diapolycopenedial + 4 Acceptor + 6 H2O (R09671, EC 1.14.99.44). Catalysed by diapolycopene oxygenase: AMK58_25210.

This pathway is Carotenoid biosynthesis - Azospirillum brasilense Sp 7.
KEGG pathway abf00906
Class: Metabolism > Metabolism of terpenoids and polyketides
